AGORA2 Erysipelotrichaceae bacterium I46: Pentose and glucuronate interconversions
Organism: Erysipelotrichaceae bacterium I46
4 reactions and 9 genes.

1. arabinose-5-phosphate isomerase (A5PISO), EC 5.3.1.13
   D-ribulose 5-phosphate(2-) <=> D-Arabinose 5-phosphate  (cytosol)
   Genes: A4V01_RS02735 or A4V01_RS00855 or A4V01_RS01390 or A4V01_RS02670

2. L-ribulose-phosphate 4-epimerase (RBP4E), EC 5.1.3.4
   L-Ribulose 5-phosphate <=> D-xylulose 5-phosphate(2-)  (cytosol)
   Genes: A4V01_RS06465 or A4V01_RS03180 or A4V01_RS04515 or A4V01_RS03585

3. 3-Dehydro-L-gulonate:NAD+ 2-oxidoreductase (3DGUR), EC 1.1.1.130
   3-dehydro-L-gulonate + NADP+ <=> (4R,5S)-4,5,6-trihydroxy-2,3-dioxohexanoate + H+ + NADPH  (cytosol)
   Genes: A4V01_RS00995

4. 2,3 dioxo-L-gulonate reductase (DOGULNR), EC 1.1.1.-
   (4R,5S)-4,5,6-trihydroxy-2,3-dioxohexanoate + H+ + NADH => 3-dehydro-L-gulonate + NAD+  (cytosol)
   Genes: A4V01_RS00995

Genes: A4V01_RS00995, A4V01_RS02735, A4V01_RS00855, A4V01_RS01390, A4V01_RS02670, A4V01_RS06465, A4V01_RS03180, A4V01_RS04515, A4V01_RS03585